Glycine, serine and threonine metabolism in Lactobacillus crispatus
Subsystem of Lactobacillus crispatus strain UMNLC3 (Tjmoutinho/Lactobacillus), a genome-scale metabolic model of Lactobacillus crispatus. It holds 15 reactions and 13 genes.
The model file names no subsystems; reactions are grouped by the subsystem or pathway that their identifiers have in BiGG, VMH, KEGG or MetaCyc, so a group may be only a fragment of its pathway.

reaction | equation | compartment | EC | gene rule | PMID
rxn00337_c: ATP:L-aspartate 4-phosphotransferase | ATP + L-Aspartate ⇌ ADP + 4-Phospho-L-aspartate | cytosol | 2.7.2.4 | 47770__SBML_DOTDSBML_DOT__peg_._1808 or 47770__SBML_DOTDSBML_DOT__peg_._91 | -
rxn01643_c: L-Aspartate-4-semialdehyde:NADP+ oxidoreductase (phosphorylating) | NADPH + H+ + 4-Phospho-L-aspartate → NADP + Phosphate + L-Aspartate4-semialdehyde | cytosol | 1.2.1.11 | 47770__SBML_DOTDSBML_DOT__peg_._84 or 47770__SBML_DOTDSBML_DOT__peg_._84 | -
rxn01301_c: L-Homoserine:NAD+ oxidoreductase | NAD + L-Homoserine ⇌ NADH + H+ + L-Aspartate4-semialdehyde | cytosol | 1.1.1.3 | 47770__SBML_DOTDSBML_DOT__peg_._1810 or 47770__SBML_DOTDSBML_DOT__peg_._1810 | -
rxn01302_c: L-Homoserine:NADP+ oxidoreductase | NADP + L-Homoserine ⇌ NADPH + H+ + L-Aspartate4-semialdehyde | cytosol | 1.1.1.3 | 47770__SBML_DOTDSBML_DOT__peg_._1810 or 47770__SBML_DOTDSBML_DOT__peg_._1810 | -
rxn01102_c: ATP:(R)-glycerate 3-phosphotransferase | ATP + Glycerate ⇌ ADP + H+ + 3-Phosphoglycerate | cytosol | 2.7.1.31 | 47770__SBML_DOTDSBML_DOT__peg_._945 or 47770__SBML_DOTDSBML_DOT__peg_._1787 | -
rxn00692_c: 5,10-Methylenetetrahydrofolate:glycine hydroxymethyltransferase | H2O + Glycine + 5-10-Methylenetetrahydrofolate ⇌ L-Serine + Tetrahydrofolate | cytosol | 2.1.2.1 | 47770__SBML_DOTDSBML_DOT__peg_._379 | -
rxn00165_c: L-serine ammonia-lyase | L-Serine → NH3 + Pyruvate | cytosol | 4.2.1.13, 4.3.1.17, 4.3.1.19 | 47770__SBML_DOTDSBML_DOT__peg_._575 and 47770__SBML_DOTDSBML_DOT__peg_._576 | -
rxn01013_c: D-Glycerate:NADP+ 2-oxidoreductase | NADP + Glycerate ⇌ NADPH + H+ + Hydroxypyruvate | cytosol | 1.1.1.79, 1.1.1.81 | 47770__SBML_DOTDSBML_DOT__peg_._1994 or 47770__SBML_DOTDSBML_DOT__peg_._1994 | -
rxn01011_c: D-Glycerate:NAD+ 2-oxidoreductase | NAD + Glycerate ⇌ NADH + H+ + Hydroxypyruvate | cytosol | 1.1.1.26, 1.1.1.29, 1.1.1.81 | 47770__SBML_DOTDSBML_DOT__peg_._1994 or 47770__SBML_DOTDSBML_DOT__peg_._1994 or 47770__SBML_DOTDSBML_DOT__peg_._1994 | -
rxn01300_c: ATP:L-homoserine O-phosphotransferase | ATP + L-Homoserine ⇌ ADP + H+ + O-Phospho-L-homoserine | cytosol | 2.7.1.39 | 47770__SBML_DOTDSBML_DOT__peg_._1811 | -
rxn01069_c: O-phospho-L-homoserine phosphate-lyase (adding water;L-threonine-forming) | H2O + O-Phospho-L-homoserine → Phosphate + L-Threonine | cytosol | 4.2.3.1, 4.2.99.2 | 47770__SBML_DOTDSBML_DOT__peg_._1809 | -
rxn12191_c: rxn12191 | NADP + Choline ⇌ NADPH + H+ + Betaine aldehyde | cytosol | 1.1.1.-, 1.1.1.1 | 47770__SBML_DOTDSBML_DOT__peg_._73 | -
rxn10770_c: choline dehydrogenase | NAD + Choline ⇌ NADH + H+ + Betaine aldehyde | cytosol | 1.1.1.1 | 47770__SBML_DOTDSBML_DOT__peg_._73 | -
rxn02667_c: (R)-1-Aminopropan-2-ol:NAD+ oxidoreductase | NAD + 1-Aminopropan-2-ol → NADH + H+ + Aminoacetone | cytosol | 1.1.1.75 | - | -
rxn01833_c: Aminoacetone:oxygen oxidoreductase(deaminating)(flavin-containing) | H2O + O2 + Aminoacetone → NH3 + H2O2 + 2-Oxopropanal | cytosol | 1.4.3.21, 1.4.3.4 | - | -